Stanieria-Cyanosphaera (paromita98/RECONSTRUCTION-OF-GENOME-SCALE-METABOLIC-MODEL): acetaldehyde biosynthesis I
Organism: Stanieria cyanosphaera
17 reactions and 3 genes.

1. Ethanol:NAD+ oxidoreductase, EC 1.1.1.1
   NAD + Ethanol ⇌ H+ + NADH + Acetaldehyde  (cytosol)
   Genes: NC_019748_1_3754520_3757081 or NC_019748_1_3991164_3990058
   KEGG R00754; MetaNetX MNXR95725

2. Glycerol:NAD+ oxidoreductase, EC 1.1.1.1
   NAD + Glycerol ⇌ H+ + NADH + D-Glyceraldehyde  (cytosol)
   Genes: NC_019748_1_3754520_3757081 or NC_019748_1_3991164_3990058 or NC_019748_1_95174_94347
   KEGG R01036; MetaNetX MNXR95709

3. Retinol:NAD+ oxidoreductase, EC 1.1.1.1
   NAD + Retinol ⇌ H+ + NADH + Retinal  (cytosol)
   Genes: NC_019748_1_3754520_3757081 or NC_019748_1_3991164_3990058
   KEGG R02124; MetaNetX MNXR103439

4. Propane-1,3-diol:NAD+ 1-oxidoreductase, EC 1.1.1.1
   H+ + NADH + Propanal ⇌ NAD + Optal  (cytosol)
   Genes: NC_019748_1_3754520_3757081 or NC_019748_1_3991164_3990058
   KEGG R02377; MetaNetX MNXR95727

5. Phenylethylalcohol:NAD+ oxidoreductase, EC 1.1.1.1
   NAD + 2-phenylethanol ⇌ H+ + NADH + alpha-Tolualdehyde  (cytosol)
   Genes: NC_019748_1_3754520_3757081 or NC_019748_1_3991164_3990058
   KEGG R02611; MetaNetX MNXR95722

6. 4-Hydroxyphenylethanol:NAD+ oxidoreductase, EC 1.1.1.1
   NAD + Tyrosol ⇌ H+ + NADH + 4-Hydroxyphenylacetaldehyde  (cytosol)
   Genes: NC_019748_1_3754520_3757081 or NC_019748_1_3991164_3990058
   KEGG R04304; MetaNetX MNXR108795

7. rxn03282, EC 1.1.1.1
   NAD + 5beta-Cholestane-3alpha,7alpha,26-triol ⇌ H+ + NADH + 3alpha,7alpha-Dihydroxy-5beta-cholestan-26-al  (cytosol)
   Genes: NC_019748_1_3754520_3757081 or NC_019748_1_3991164_3990058
   KEGG R04805; MetaNetX MNXR109129

8. 3,4-Dihydroxyphenylethyleneglycol:NAD+ oxidoreductase, EC 1.1.1.1
   NAD + 3,4-Dihydroxyphenylethyleneglycol ⇌ H+ + NADH + 3,4-Dihydroxymandelaldehyde  (cytosol)
   Genes: NC_019748_1_3754520_3757081 or NC_019748_1_3991164_3990058
   KEGG R04880; MetaNetX MNXR94833

9. 3-Methylbutanol:NAD(P) oxidoreductase, EC 1.1.1.1
   NAD + Isoamyl alcohol ⇌ H+ + NADH + 3-Methylbutanal  (cytosol)
   Genes: NC_019748_1_3754520_3757081 or NC_019748_1_3991164_3990058
   MetaNetX MNXR95720

10. 1-hydroxymethylnaphthalene:NAD+ oxidoreductase, EC 1.1.1.1
   NAD + 1-Naphthalenemethanol ⇌ H+ + NADH + 1-Naphthaldehyde  (cytosol)
   Genes: NC_019748_1_3754520_3757081 or NC_019748_1_3991164_3990058
   KEGG R06917; MetaNetX MNXR110642

11. (2-naphthyl)methanol:NAD+ oxidoreductase, EC 1.1.1.1
   NAD + (2-Naphthyl)methanol ⇌ H+ + NADH + 2-Naphthaldehyde  (cytosol)
   Genes: NC_019748_1_3754520_3757081 or NC_019748_1_3991164_3990058
   KEGG R06927; MetaNetX MNXR110652

12. Trichloroethanol:NAD+ oxidoreductase, EC 1.1.1.1
   H+ + NADH + Chloral hydrate → H2O + NAD + Trichloroethanol  (cytosol)
   Genes: NC_019748_1_3754520_3757081 or NC_019748_1_3991164_3990058
   KEGG R07105; MetaNetX MNXR110813

13. alcophosphamide:NAD+ oxidoreductase, EC 1.1.1.1
   H+ + NADH + Aldophosphamide ⇌ NAD + Alcophosphamide  (cytosol)
   Genes: NC_019748_1_3754520_3757081 or NC_019748_1_3991164_3990058
   KEGG R08281; MetaNetX MNXR111836

14. 2-phenyl-1,3-propanediol monocarbamate:NAD+ oxidoreductase, EC 1.1.1.1
   NAD + 2-Phenyl-1,3-propanediol monocarbamate ⇌ H+ + NADH + 3-Carbamoyl-2-phenylpropionaldehyde  (cytosol)
   Genes: NC_019748_1_3754520_3757081 or NC_019748_1_3991164_3990058
   KEGG R08306; MetaNetX MNXR111858

15. 4-hydroxy-5-phenyltetrahydro-1,3-oxazin-2-one:NAD+ oxidoreductase, EC 1.1.1.1
   NAD + 4-Hydroxy-5-phenyltetrahydro-1,3-oxazin-2-one ⇌ H+ + NADH + 5-Phenyl-1,3-oxazinane-2,4-dione  (cytosol)
   Genes: NC_019748_1_3754520_3757081 or NC_019748_1_3991164_3990058
   KEGG R08310; MetaNetX MNXR111862

16. trans-3-Chloro-2-propene-1-ol:NAD+ oxidoreductase, EC 1.1.1.1
   NAD + trans-3-Chloro-2-propene-1-ol ⇌ H+ + NADH + 3-Chloroallyl aldehyde  (cytosol)
   Genes: NC_019748_1_3754520_3757081 or NC_019748_1_3991164_3990058
   KEGG R05233; MetaNetX MNXR109409

17. cis-3-Chloro-2-propene-1-ol:NAD+ oxidoreductase, EC 1.1.1.1
   NAD + cis-3-Chloro-2-propene-1-ol ⇌ H+ + NADH + cis-3-Chloroallyl aldehyde  (cytosol)
   Genes: NC_019748_1_3754520_3757081 or NC_019748_1_3991164_3990058
   KEGG R05234; MetaNetX MNXR109410